A KEGG organism pathway
Organism: Candidatus Carsonella ruddii HC (Prokaryotes > Bacteria > other Gammaproteobacteria > Carsonella)
Projected from a reference pathway through KEGG orthologs, so not all of it need apply to this organism.

Reactions:
  L-Glutamate => L-Glutamyl-tRNA(Glu). tRNA(Glu) + L-Glutamate + ATP <=> L-Glutamyl-tRNA(Glu) + Diphosphate + AMP (R05578, EC 6.1.1.17). Catalysed by glutamyl-tRNA synthetase: gltX (A353_0132).
  L-Glutamine => Carbamoyl phosphate. 2 ATP + L-Glutamine + HCO3- + H2O <=> 2 ADP + Orthophosphate + L-Glutamate + Carbamoyl phosphate (R00575, EC 6.3.5.5). Catalysed by carbamoyl-phosphate synthase large subunit: carB (A353_090); carbamoyl-phosphate synthase small subunit: carA-2 (A353_089).
  L-Valine <=> 3-Methyl-2-oxobutanoic acid. L-Valine + 2-Oxoglutarate <=> 3-Methyl-2-oxobutanoic acid + L-Glutamate (R01214, EC 2.6.1.42). Catalysed by branched-chain amino acid aminotransferase: ilvE (A353_0215).
  IMP => N6-(1,2-Dicarboxyethyl)-AMP. GTP + IMP + L-Aspartate <=> GDP + Orthophosphate + N6-(1,2-Dicarboxyethyl)-AMP (R01135, EC 6.3.4.4). Catalysed by adenylosuccinate synthase: purA (A353_034).
  Tetrahydrofolate => 5,10-Methylenetetrahydrofolate. 5,10-Methylenetetrahydrofolate + Glycine + H2O <=> Tetrahydrofolate + L-Serine (R00945, EC 2.1.2.1). Catalysed by glycine hydroxymethyltransferase: glyA (A353_032).

This pathway is Biosynthesis of cofactors - Candidatus Carsonella ruddii HC.
KEGG pathway crh01240
Class: Pathway map
